One subsystem of 315405.105 (emmamglass/ProbioticsAndWomensHealth), a genome-scale metabolic model of Streptococcus gallolyticus: 9 reactions and 9 genes.
The model file names no subsystems; reactions are grouped by the subsystem or pathway that their identifiers have in BiGG, VMH, KEGG or MetaCyc, so a group may be only a fragment of its pathway.
Gene identifiers with a prefix, such as lagg:B0E33_10030, appear to be sequence matches in KEGG and can belong to other species.

reaction | equation | compartment | EC | gene rule | PMID
Indole Acetamide Hydrolase | Indole-3-acetamide + H2O → Indoleacetate + NH3 | cytosol | 3.5.1.4 | lagg:B0E33_10030 or vei:Veis_0353 | -
3-Indoleacetonitrile aminohydrolase | 3-Indoleacetonitrile + 2 H2O ⇌ NH3 + Indoleacetate | cytosol | 3.5.5.1 | gms:SOIL9_79060 | -
2-Aminomuconate Aminohydrolase | o-Aminomuconate + H2O → 4-Oxalocrotonate + NH3 | cytosol | 3.5.99.5 | mmai:sS8_3505 | -
Acetyl-CoA:aralkylamine N-acetyltransferase | Serotonin + Acetyl-CoA → N-Acetylserotonin + CoA + H+ | cytosol | 2.3.1.87 | jar:G7057_02175 or sff:FOB90_08355 | -
2-Amino-3-carboxymuconate semialdehyde carboxy-lyase | 2-Amino-3-carboxymuconate semialdehyde + H+ → 2-Aminomuconate semialdehyde + CO2 | cytosol | 4.1.1.45 | pus:CKA81_00065 | -
Arylformamidase | N-Formylkynurenine + H2O ⇌ L-Kynurenine + Formate + H+ | cytosol | 3.5.1.9 | smu:SMU_1172c | -
Aryl-formylamine amidohydrolase | 5-Hydroxy-N-formylkynurenine + H2O ⇌ 5-Hydroxykynurenine + Formate + H+ | cytosol | 3.5.1.9 | smu:SMU_1172c | -
N-Formylanthranilate amidohydrolase | Formylanthranilate + H2O ⇌ Formate + H+ + Anthranilate | cytosol | 3.5.1.9 | smu:SMU_1172c | -
Hydorogen-peroxide:hydrogen-peroxide oxidoreductase | 2 3-Hydroxyanthranilate + 4 O2 → 2 O2- + Cinnavalininate + 2 H2O2 + 2 H+ | cytosol | 1.11.1.21, 1.11.1.6 | rsa:RSal33209_0845 | -

Subsystem: Tryptophan metabolism